Phosphotransferase system (PTS) - Paraburkholderia phytofirmans OLGA172
KEGG pathway buz02060
Organism: Paraburkholderia phytofirmans OLGA172 (Prokaryotes > Bacteria > Betaproteobacteria > Paraburkholderia)
Derived from the reference map by orthology, which does not show that the pathway is active here.
Class: Environmental Information Processing > Membrane transport

The phosphoenolpyruvate (PEP)-dependent phosphotransferase system (PTS) is a major mechanism used by bacteria for uptake of carbohydrates, particularly hexoses, hexitols, and disaccharides, where the source of energy is from PEP. The PTS consists of two general components, enzyme I (EI) and histidine phosphocarrier protein (HPr), and of membrane-bound sugar specific permeases (enzymes II). Each enzyme II (EII) complex consists of one or two hydrophobic integral membrane domains (domains C and D) and two hydrophilic domains (domains A and B). EII complexes may exist as distinct proteins or as a single multidomain protein. The PTS catalyzes the uptake of carbohydrates and their conversion into their respective phosphoesters during transport. There are four successive phosphoryl transfers in the PTS. Initial autophosphorylation of EI, using PEP as a substrate, is followed by transfer of the phosphoryl group from EI to HPr. EIIA catalyzes the self-phosphoryl transfer from HPr after which the phosphoryl group is transferred to histidine or cysteine residues of EIIB. The sugar is transported through the membrane-bound EIIC and is phosphorylated by the appropriate sugar-specific EIIB.

Interactions and regulation (reference wiring, genes placed by orthology)
Key: -> activation, -| inhibition, => induced expression, =| repressed expression, --- binding, -+- dissociation, ..> indirect effect, -/- lost interaction, ... state change.
AYM40_01395 [ptsI] -> AYM40_01390 [ptsH] (phosphorylation)
AYM40_01390 [ptsH] -> AYM40_01545 [nagE]; AYM40_01385 [manXa] (phosphorylation)
AYM40_01385 [manXa] is linked to D-Mannose 6-phosphate (relation type not given)
AYM40_01545 [nagE] is linked to N-Acetyl-D-glucosamine 6-phosphate (relation type not given)
AYM40_01395 [ptsI] -> AYM40_01540 [fruB]/AYM40_01390 [ptsH] (phosphorylation)
D-Mannose is linked to AYM40_01385 [manXa] (relation type not given)
N-Acetyl-D-glucosamine is linked to AYM40_01545 [nagE] (relation type not given)
Nitrogen is linked to AYM40_01710 [ptsN] (relation type not given)

Genes
AYM40_01395: phosphoenolpyruvate--protein phosphotransferase [K08483; EC 2.7.3.9]
AYM40_01390: phosphocarrier protein HPr [K02784]
AYM40_01545: PTS N-acetyl-D-glucosamine transporter [K02804; EC 2.7.1.193]
AYM40_01385: PTS mannose transporter subunit IIA [K02793; EC 2.7.1.191]
AYM40_01540: PTS glucose transporter subunit IIA [K23993; EC 2.7.3.9, 2.7.1.202]
AYM40_01710: PTS sugar transporter subunit IIA [K02806; EC 2.7.1.-]
